Nucleotide metabolism - Agarivorans sediminis
KEGG pathway agz01232
Organism: Agarivorans sediminis (Prokaryotes > Bacteria > other Gammaproteobacteria > Agarivorans)
The steps and any description are KEGG's general ones. This genome's genes are matched to them by orthology.
Class: Pathway map

[Deoxyribonucleotide biosynthesis, ADP/GDP/CDP/UDP => dATP/dGTP/dCTP/dUTP (module M00053, complete in this genome)]
Step 1: ADP => dADP. dADP + Thioredoxin disulfide + H2O <=> Thioredoxin + ADP (R02017, EC 1.17.4.1). Catalysed by ribonucleoside-diphosphate reductase alpha chain: nrdA (M0C34_06970); ribonucleoside-diphosphate reductase beta chain: nrdB (M0C34_06965).
Step 2: dADP <=> dATP. ATP + dADP <=> ADP + dATP (R01137, EC 2.7.4.6). Catalysed by nucleoside-diphosphate kinase: ndk (M0C34_13170).
Step 3: New starting compound: GDP => dGDP. dGDP + Thioredoxin disulfide + H2O <=> GDP + Thioredoxin (R02019, EC 1.17.4.1). Catalysed by ribonucleoside-diphosphate reductase alpha chain: nrdA; ribonucleoside-diphosphate reductase beta chain: nrdB.
Step 4: dGDP <=> dGTP. ATP + dGDP <=> ADP + dGTP (R01857, EC 2.7.4.6). Catalysed by nucleoside-diphosphate kinase: ndk.
Step 5: New starting compound: CDP => dCDP. dCDP + Thioredoxin disulfide + H2O <=> Thioredoxin + CDP (R02024, EC 1.17.4.1). Catalysed by ribonucleoside-diphosphate reductase alpha chain: nrdA; ribonucleoside-diphosphate reductase beta chain: nrdB.
Step 6: dCDP <=> dCTP. ATP + dCDP <=> ADP + dCTP (R02326, EC 2.7.4.6). Catalysed by nucleoside-diphosphate kinase: ndk.
Step 7: New starting compound: UDP <=> dUDP. dUDP + Thioredoxin disulfide + H2O <=> Thioredoxin + UDP (R02018, EC 1.17.4.1). Catalysed by ribonucleoside-diphosphate reductase alpha chain: nrdA; ribonucleoside-diphosphate reductase beta chain: nrdB.
Step 8: dUDP <=> dUTP. ATP + dUDP <=> ADP + dUTP (R02331, EC 2.7.4.6). Catalysed by nucleoside-diphosphate kinase: ndk.

[Pyrimidine deoxyribonucleotide biosynthesis, UDP => dTTP (module M00938, complete in this genome)]
Step 1: UDP <=> dUDP. Reaction R02018 (nrdA, nrdB), as in step 7 of module M00053.
Step 2: dUDP <=> dUTP. Reaction R02331 (ndk), as in step 8 of module M00053.
Step 3: dUTP => dUMP. dUTP + H2O <=> dUMP + Diphosphate (R02100, EC 3.6.1.23). Catalysed by dUTP diphosphatase: dut (M0C34_20510).
Step 4: dUMP => dTMP. dUMP + 5,10-Methylenetetrahydrofolate <=> Dihydrofolate + dTMP (R02101, EC 2.1.1.45). Catalysed by thymidylate synthase: M0C34_16255.
Step 5: dTMP => dTDP. ATP + dTMP <=> ADP + dTDP (R02094, EC 2.7.4.9). Catalysed by dTMP kinase: tmk (M0C34_10180).
Step 6: dTDP <=> dTTP. ATP + dTDP <=> ADP + dTTP (R02093, EC 2.7.4.6). Catalysed by nucleoside-diphosphate kinase: ndk.

[Guanine ribonucleotide biosynthesis, IMP => GDP,GTP (module M00050, complete in this genome)]
Step 1: IMP => Xanthosine 5'-phosphate. IMP + NAD+ + H2O <=> Xanthosine 5'-phosphate + NADH + H+ (R01130, EC 1.1.1.205). Catalysed by IMP dehydrogenase: guaB (M0C34_13110).
Step 2: Xanthosine 5'-phosphate => GMP. ATP + Xanthosine 5'-phosphate + Ammonia <=> AMP + Diphosphate + GMP (R01230, EC 6.3.5.2). Catalysed by GMP synthase (glutamine-hydrolysing): guaA (M0C34_13105). Alternatively: ATP + Xanthosine 5'-phosphate + L-Glutamine + H2O <=> AMP + Diphosphate + GMP + L-Glutamate (R01231, EC 6.3.5.2). Catalysed by GMP synthase (glutamine-hydrolysing): guaA.
Step 3: GMP <=> GDP. ATP + GMP <=> ADP + GDP (R00332, EC 2.7.4.8). Catalysed by guanylate kinase: gmk (M0C34_20675).
Step 4: GDP <=> GTP. ATP + GDP <=> ADP + GTP (R00330, EC 2.7.4.6). Catalysed by nucleoside-diphosphate kinase: ndk.

[Pyrimidine ribonucleotide biosynthesis, UMP => UDP/UTP,CDP/CTP (module M00052, complete in this genome)]
Step 1: UMP <=> UDP. ATP + UMP <=> ADP + UDP (R00158, EC 2.7.4.22). Catalysed by uridylate kinase: pyrH (M0C34_12950).
Step 2: UDP <=> UTP. ATP + UDP <=> ADP + UTP (R00156, EC 2.7.4.6). Catalysed by nucleoside-diphosphate kinase: ndk.
Step 3: UTP => CTP. ATP + UTP + Ammonia <=> ADP + Orthophosphate + CTP (R00571, EC 6.3.4.2). Catalysed by CTP synthase: M0C34_14400. Alternatively: ATP + UTP + L-Glutamine + H2O <=> ADP + Orthophosphate + CTP + L-Glutamate (R00573, EC 6.3.4.2). Catalysed by CTP synthase: M0C34_14400.
Step 4: CTP <=> CDP. ATP + CDP <=> ADP + CTP (R00570, EC 2.7.4.6). Catalysed by nucleoside-diphosphate kinase: ndk.

[Adenine ribonucleotide degradation, AMP => Urate (module M00958, complete in this genome)]
Step 1: AMP => IMP. Reaction R00181. No gene is listed for this step.
Step 2: IMP => Inosine. IMP + H2O <=> Inosine + Orthophosphate (R01126, EC 3.1.3.5, 3.1.3.-). Catalysed by 5'-nucleotidase: M0C34_12340; 5'-nucleotidase: M0C34_11685; 5'/3'-nucleotidase: surE (M0C34_14370); 5'-nucleotidase / UDP-sugar diphosphatase: ushA (M0C34_06625); GMP/IMP 5'-nucleotidase: yrfG (M0C34_18775).
Step 3: From the substrate of step 1: AMP => Adenosine. AMP + H2O <=> Adenosine + Orthophosphate (R00183, EC 3.1.3.5). Catalysed by 5'-nucleotidase: M0C34_12340; 5'-nucleotidase: M0C34_11685; 5'/3'-nucleotidase: surE; 5'-nucleotidase / UDP-sugar diphosphatase: ushA.
Step 4: Adenosine => Inosine. Adenosine + H2O <=> Inosine + Ammonia (R01560, EC 3.5.4.4). Catalysed by adenosine deaminase: add (M0C34_04700); purine-nucleoside/S-methyl-5'-thioadenosine phosphorylase / adenosine deaminase: pgeF (M0C34_16140).
Step 5: Inosine <=> Hypoxanthine. Inosine + Orthophosphate <=> Hypoxanthine + alpha-D-Ribose 1-phosphate (R01863, EC 2.4.2.1). Catalysed by purine-nucleoside phosphorylase: deoD (M0C34_16725); purine-nucleoside/S-methyl-5'-thioadenosine phosphorylase / adenosine deaminase: pgeF; purine/pyrimidine-nucleoside phosphorylase: M0C34_04805.
Step 6: Hypoxanthine => Xanthine. Hypoxanthine + NAD+ + H2O <=> Xanthine + NADH + H+ (R01768, EC 1.17.1.4). Catalysed by xanthine dehydrogenase small subunit: xdhA (M0C34_12380); xanthine dehydrogenase large subunit: xdhB (M0C34_12385).
Step 7: Xanthine => Urate. Xanthine + NAD+ + H2O <=> Urate + NADH + H+ (R02103, EC 1.17.1.4). Catalysed by xanthine dehydrogenase small subunit: xdhA; xanthine dehydrogenase large subunit: xdhB.

[Adenine ribonucleotide biosynthesis, IMP => ADP,ATP (module M00049, complete in this genome)]
Step 1: IMP => N6-(1,2-Dicarboxyethyl)-AMP. GTP + IMP + L-Aspartate <=> GDP + Orthophosphate + N6-(1,2-Dicarboxyethyl)-AMP (R01135, EC 6.3.4.4). Catalysed by adenylosuccinate synthase: M0C34_17690.
Step 2: N6-(1,2-Dicarboxyethyl)-AMP => AMP. N6-(1,2-Dicarboxyethyl)-AMP <=> Fumarate + AMP (R01083, EC 4.3.2.2). Catalysed by adenylosuccinate lyase: purB (M0C34_08420).
Step 3: AMP <=> ADP. ATP + AMP <=> 2 ADP (R00127, EC 2.7.4.3). Catalysed by adenylate kinase: adk (M0C34_10850).
Step 4: ADP <=> ATP. ATP + NDP <=> ADP + Nucleoside triphosphate (R00331, EC 2.7.4.6). Catalysed by nucleoside-diphosphate kinase: ndk.

[Guanine ribonucleotide degradation, GMP => Urate (module M00959, complete in this genome)]
Step 1: GMP => Guanosine. GMP + H2O <=> Guanosine + Orthophosphate (R01227, EC 3.1.3.5, 3.1.3.-). Catalysed by 5'-nucleotidase: M0C34_12340; 5'-nucleotidase: M0C34_11685; 5'/3'-nucleotidase: surE; 5'-nucleotidase / UDP-sugar diphosphatase: ushA; GMP/IMP 5'-nucleotidase: yrfG.
Step 2: Guanosine <=> Guanine. Guanosine + Orthophosphate <=> Guanine + alpha-D-Ribose 1-phosphate (R02147, EC 2.4.2.1). Catalysed by purine-nucleoside phosphorylase: deoD; purine-nucleoside/S-methyl-5'-thioadenosine phosphorylase / adenosine deaminase: pgeF; purine/pyrimidine-nucleoside phosphorylase: M0C34_04805.
Step 3: Guanine => Xanthine. Guanine + H2O <=> Xanthine + Ammonia (R01676, EC 3.5.4.3). Catalysed by guanine deaminase: guaD (M0C34_12405).
Step 4: Xanthine => Urate. Reaction R02103 (xdhA, xdhB), as in step 7 of module M00958.

[Further reactions]
  AMP => Adenine. AMP + H2O <=> Adenine + D-Ribose 5-phosphate (R00182, EC 3.2.2.4). Catalysed by pyrimidine/purine-5'-nucleotide nucleosidase: ppnN (M0C34_13050).
  Adenine <=> AMP. AMP + Diphosphate <=> Adenine + 5-Phospho-alpha-D-ribose 1-diphosphate (R00190, EC 2.4.2.7). Catalysed by adenine phosphoribosyltransferase: apt (M0C34_11715).
  Adenine => Hypoxanthine. Adenine + H2O <=> Hypoxanthine + Ammonia (R01244, EC 3.5.4.2). Catalysed by adenine deaminase: M0C34_11680.
  Hypoxanthine => IMP. IMP + Diphosphate <=> Hypoxanthine + 5-Phospho-alpha-D-ribose 1-diphosphate (R01132, EC 2.4.2.8). Catalysed by hypoxanthine phosphoribosyltransferase: hpt (M0C34_02845), M0C34_12535.
  GMP => IMP. IMP + Ammonia + NADP+ <=> GMP + NADPH + H+ (R01134, EC 1.7.1.7). Catalysed by GMP reductase: M0C34_09245.
  dGTP => Deoxyguanosine. dGTP + H2O <=> Deoxyguanosine + Triphosphate (R01856, EC 3.1.5.1). Catalysed by dGTPase: dgt (M0C34_04165), M0C34_06935.
  dGMP => Deoxyguanosine. dGMP + H2O <=> Deoxyguanosine + Orthophosphate (R01968, EC 3.1.3.5). Catalysed by 5'-nucleotidase: M0C34_12340; 5'-nucleotidase: M0C34_11685; 5'/3'-nucleotidase: surE; 5'-nucleotidase / UDP-sugar diphosphatase: ushA.
  Deoxyguanosine <=> Guanine. Deoxyguanosine + Orthophosphate <=> Guanine + 2-Deoxy-D-ribose 1-phosphate (R01969, EC 2.4.2.1). Catalysed by purine-nucleoside phosphorylase: deoD.
  Guanine => GMP. GMP + Diphosphate <=> Guanine + 5-Phospho-alpha-D-ribose 1-diphosphate (R01229, EC 2.4.2.8). Catalysed by hypoxanthine phosphoribosyltransferase: hpt, M0C34_12535.
  dGMP <=> dGDP. ATP + dGMP <=> ADP + dGDP (R02090, EC 2.7.4.8). Catalysed by guanylate kinase: gmk.
  CMP => Cytosine. CMP + H2O <=> Cytosine + D-Ribose 5-phosphate (R00510, EC 3.2.2.10). Catalysed by pyrimidine/purine-5'-nucleotide nucleosidase: ppnN.
  Cytosine => Uracil. Cytosine + H2O <=> Uracil + Ammonia (R00974, EC 3.5.4.1). Catalysed by cytosine/creatinine deaminase: codA (M0C34_10540).
  Uracil => UMP. UMP + Diphosphate <=> Uracil + 5-Phospho-alpha-D-ribose 1-diphosphate (R00966, EC 2.4.2.9). Catalysed by uracil phosphoribosyltransferase: upp (M0C34_05955).
  UMP => Uridine. UMP + H2O <=> Uridine + Orthophosphate (R00963, EC 3.1.3.5, 3.1.3.-). Catalysed by 5'-nucleotidase: M0C34_12340; 5'-nucleotidase: M0C34_11685; 5'/3'-nucleotidase: surE; pyrimidine 5'-nucleotidase: yjjG (M0C34_16305); 5'-nucleotidase / UDP-sugar diphosphatase: ushA.
  Uridine => UMP. ATP + Uridine <=> ADP + UMP (R00964, EC 2.7.1.48). Catalysed by uridine kinase: udk (M0C34_09230).
  UMP => Uracil. UMP + H2O <=> Uracil + D-Ribose 5-phosphate (R12955, EC 3.2.2.10). Catalysed by pyrimidine/purine-5'-nucleotide nucleosidase: ppnN.
  Uridine => UMP. GTP + Uridine <=> GDP + UMP (R00968, EC 2.7.1.48). Catalysed by uridine kinase: udk.
  Uridine <=> Uracil. Uridine + Orthophosphate <=> Uracil + alpha-D-Ribose 1-phosphate (R01876, EC 2.4.2.2, 2.4.2.3). Catalysed by uridine phosphorylase: udp (M0C34_18140); purine/pyrimidine-nucleoside phosphorylase: M0C34_04805.
  CMP => Cytidine. CMP + H2O <=> Cytidine + Orthophosphate (R00511, EC 3.1.3.5, 3.1.3.-). Catalysed by 5'-nucleotidase: M0C34_12340; 5'-nucleotidase: M0C34_11685; 5'/3'-nucleotidase: surE; pyrimidine 5'-nucleotidase: yjjG; 5'-nucleotidase / UDP-sugar diphosphatase: ushA.
  Cytidine => CMP. ATP + Cytidine <=> ADP + CMP (R00513, EC 2.7.1.48). Catalysed by uridine kinase: udk.
  CMP <=> CDP. ATP + CMP <=> ADP + CDP (R00512, EC 2.7.4.25). Catalysed by CMP/dCMP kinase: cmk (M0C34_07960).
  Cytidine => CMP. GTP + Cytidine <=> GDP + CMP (R00517, EC 2.7.1.48). Catalysed by uridine kinase: udk.
  Cytidine => Uridine. Cytidine + H2O <=> Uridine + Ammonia (R01878, EC 3.5.4.5). Catalysed by cytidine deaminase: cdd (M0C34_11135).
  Cytidine <=> Cytosine. Cytidine + Orthophosphate <=> Cytosine + alpha-D-Ribose 1-phosphate (R02296, EC 2.4.2.2). Catalysed by purine/pyrimidine-nucleoside phosphorylase: M0C34_04805.
  dCMP => dUMP. dCMP + H2O <=> dUMP + Ammonia (R01663, EC 3.5.4.12). Catalysed by dCMP deaminase: M0C34_11205.
  dUMP => dUDP. ATP + dUMP <=> ADP + dUDP (R02098, EC 2.7.4.9). Catalysed by dTMP kinase: tmk.
  dUMP => Deoxyuridine. dUMP + H2O <=> Deoxyuridine + Orthophosphate (R02102, EC 3.1.3.5, 3.1.3.-). Catalysed by 5'-nucleotidase: M0C34_12340; 5'-nucleotidase: M0C34_11685; 5'/3'-nucleotidase: surE; pyrimidine 5'-nucleotidase: yjjG; 5'-nucleotidase / UDP-sugar diphosphatase: ushA.
  Deoxyuridine => dUMP. ATP + Deoxyuridine <=> ADP + dUMP (R02099, EC 2.7.1.21). Catalysed by thymidine kinase: M0C34_08020.
  dCMP => Deoxycytidine. dCMP + H2O <=> Deoxycytidine + Orthophosphate (R01664, EC 3.1.3.5, 3.1.3.-). Catalysed by 5'-nucleotidase: M0C34_12340; 5'-nucleotidase: M0C34_11685; 5'/3'-nucleotidase: surE; pyrimidine 5'-nucleotidase: yjjG; 5'-nucleotidase / UDP-sugar diphosphatase: ushA.
  dCMP <=> dCDP. ATP + dCMP <=> ADP + dCDP (R01665, EC 2.7.4.25). Catalysed by CMP/dCMP kinase: cmk.
  Deoxycytidine => Deoxyuridine. Deoxycytidine + H2O <=> Deoxyuridine + Ammonia (R02485, EC 3.5.4.5). Catalysed by cytidine deaminase: cdd.
  dTMP => Thymidine. dTMP + H2O <=> Thymidine + Orthophosphate (R01569, EC 3.1.3.5, 3.1.3.-). Catalysed by 5'-nucleotidase: M0C34_12340; 5'-nucleotidase: M0C34_11685; 5'/3'-nucleotidase: surE; pyrimidine 5'-nucleotidase: yjjG; 5'-nucleotidase / UDP-sugar diphosphatase: ushA.
  Thymidine => dTMP. ATP + Thymidine <=> ADP + dTMP (R01567, EC 2.7.1.21). Catalysed by thymidine kinase: M0C34_08020.
  dTMP => Thymine. dTMP + H2O <=> Thymine + 2-Deoxy-D-ribose 1-phosphate (R12956, EC 3.2.2.10). Catalysed by pyrimidine/purine-5'-nucleotide nucleosidase: ppnN.
  Thymidine <=> Thymine. Thymidine + Orthophosphate <=> Thymine + 2-Deoxy-D-ribose 1-phosphate (R01570, EC 2.4.2.2, 2.4.2.4). Catalysed by thymidine phosphorylase: deoA (M0C34_16735); purine/pyrimidine-nucleoside phosphorylase: M0C34_04805.
  dTTP => dTMP. dTTP + H2O <=> dTMP + Diphosphate (R11323, EC 3.6.1.9, 3.6.1.-). Catalysed by nucleoside triphosphate diphosphatase: mazG (M0C34_14405); nucleoside triphosphate pyrophosphatase: M0C34_17410.
  Inosine <=> IMP. ATP + Inosine <=> ADP + IMP (R01131, EC 2.7.1.73). Catalysed by inosine kinase: M0C34_08215.
  Adenosine <=> Adenine. Adenosine + Orthophosphate <=> Adenine + alpha-D-Ribose 1-phosphate (R01561, EC 2.4.2.1). Catalysed by purine-nucleoside phosphorylase: deoD; purine-nucleoside/S-methyl-5'-thioadenosine phosphorylase / adenosine deaminase: pgeF; purine/pyrimidine-nucleoside phosphorylase: M0C34_04805.
  Xanthine => Xanthosine 5'-phosphate. Xanthosine 5'-phosphate + Diphosphate <=> Xanthine + 5-Phospho-alpha-D-ribose 1-diphosphate (R02142, EC 2.4.2.8). Catalysed by hypoxanthine phosphoribosyltransferase: hpt, M0C34_12535.
  Xanthosine 5'-phosphate => Xanthosine. Xanthosine 5'-phosphate + H2O <=> Xanthosine + Orthophosphate (R02719, EC 3.1.3.5). Catalysed by 5'-nucleotidase: M0C34_12340; 5'-nucleotidase: M0C34_11685; 5'/3'-nucleotidase: surE; 5'-nucleotidase / UDP-sugar diphosphatase: ushA.
  Xanthosine <=> Xanthine. Xanthosine + Orthophosphate <=> Xanthine + alpha-D-Ribose 1-phosphate (R02297, EC 2.4.2.1). Catalysed by purine-nucleoside phosphorylase: deoD; purine/pyrimidine-nucleoside phosphorylase: M0C34_04805.
  ATP => AMP. ATP + H2O <=> AMP + Diphosphate (R00087, EC 3.6.1.9). Catalysed by nucleoside triphosphate diphosphatase: mazG.
  ATP => dATP. ATP + Formate <=> dATP + CO2 + H2O (R11634, EC 1.1.98.6). Catalysed by ribonucleoside-triphosphate reductase (formate): nrdD (M0C34_09670).
  GTP => GMP. GTP + H2O <=> GMP + Diphosphate (R00426, EC 3.6.1.9). Catalysed by nucleoside triphosphate diphosphatase: mazG.
  GTP => dGTP. GTP + Formate <=> dGTP + CO2 + H2O (R11633, EC 1.1.98.6). Catalysed by ribonucleoside-triphosphate reductase (formate): nrdD.
  UTP => UMP. UTP + H2O <=> UMP + Diphosphate (R00662, EC 3.6.1.9, 3.6.1.-). Catalysed by nucleoside triphosphate diphosphatase: mazG; nucleoside triphosphate pyrophosphatase: M0C34_17410; UTP pyrophosphatase: M0C34_00535.
  UTP => dUTP. UTP + Formate <=> dUTP + CO2 + H2O (R11635, EC 1.1.98.6). Catalysed by ribonucleoside-triphosphate reductase (formate): nrdD.
  CTP => CMP. CTP + H2O <=> CMP + Diphosphate (R00515, EC 3.6.1.9, 3.6.1.-). Catalysed by nucleoside triphosphate diphosphatase: mazG; nucleoside triphosphate pyrophosphatase: M0C34_17410.
  CTP => dCTP. CTP + Formate <=> dCTP + CO2 + H2O (R11636, EC 1.1.98.6). Catalysed by ribonucleoside-triphosphate reductase (formate): nrdD.
  Guanosine <=> GMP. ATP + Guanosine <=> ADP + GMP (R01228, EC 2.7.1.73). Catalysed by inosine kinase: M0C34_08215.
  XTP => Xanthosine 5'-phosphate. XTP + H2O <=> Xanthosine 5'-phosphate + Diphosphate (R02720, EC 3.6.1.66). Catalysed by XTP/dITP diphosphohydrolase: rdgB (M0C34_16540).
  dIDP <=> dITP. ATP + dIDP <=> ADP + dITP (R03530, EC 2.7.4.6). Catalysed by nucleoside-diphosphate kinase: ndk.
  dITP => 2'-Deoxyinosine 5'-phosphate. dITP + H2O <=> 2'-Deoxyinosine 5'-phosphate + Diphosphate (R03531, EC 3.6.1.66). Catalysed by XTP/dITP diphosphohydrolase: rdgB.
  2'-Deoxyinosine 5'-phosphate => Deoxyinosine. 2'-Deoxyinosine 5'-phosphate + H2O <=> Deoxyinosine + Orthophosphate (R12958, EC 3.1.3.5). Catalysed by 5'-nucleotidase: M0C34_12340; 5'-nucleotidase: M0C34_11685; 5'/3'-nucleotidase: surE; 5'-nucleotidase / UDP-sugar diphosphatase: ushA.
  Deoxyinosine <=> Hypoxanthine. Deoxyinosine + Orthophosphate <=> Hypoxanthine + 2-Deoxy-D-ribose 1-phosphate (R02748, EC 2.4.2.1). Catalysed by purine-nucleoside phosphorylase: deoD.
  XTP => XDP. XTP + H2O <=> XDP + Orthophosphate (R12589, EC 3.6.1.73). Catalysed by inosine/xanthosine triphosphatase: yjjX (M0C34_05110).
  ITP => IDP. ITP + H2O <=> IDP + Orthophosphate (R00719, EC 3.6.1.73). Catalysed by inosine/xanthosine triphosphatase: yjjX.
  IDP <=> ITP. ATP + IDP <=> ADP + ITP (R00722, EC 2.7.4.6). Catalysed by nucleoside-diphosphate kinase: ndk.
  dAMP <=> dADP. ATP + dAMP <=> ADP + dADP (R01547, EC 2.7.4.3). Catalysed by adenylate kinase: adk.
  dAMP => Deoxyadenosine. dAMP + H2O <=> Deoxyadenosine + Orthophosphate (R02088, EC 3.1.3.5). Catalysed by 5'-nucleotidase: M0C34_12340; 5'-nucleotidase: M0C34_11685; 5'/3'-nucleotidase: surE; 5'-nucleotidase / UDP-sugar diphosphatase: ushA.
  Deoxyadenosine => Deoxyinosine. Deoxyadenosine + H2O <=> Deoxyinosine + Ammonia (R02556, EC 3.5.4.4). Catalysed by adenosine deaminase: add.
  Deoxyadenosine <=> Adenine. Deoxyadenosine + Orthophosphate <=> Adenine + 2-Deoxy-D-ribose 1-phosphate (R02557, EC 2.4.2.1). Catalysed by purine-nucleoside phosphorylase: deoD.

[Modules complete in this genome]
  Adenine ribonucleotide biosynthesis, IMP => ADP,ATP (M00049)
  Guanine ribonucleotide biosynthesis, IMP => GDP,GTP (M00050)
  Pyrimidine ribonucleotide biosynthesis, UMP => UDP/UTP,CDP/CTP (M00052)
  Deoxyribonucleotide biosynthesis, ADP/GDP/CDP/UDP => dATP/dGTP/dCTP/dUTP (M00053)
  Pyrimidine deoxyribonucleotide biosynthesis, UDP => dTTP (M00938)
  Guanine ribonucleotide degradation, GMP => Urate (M00959)
  Adenine ribonucleotide degradation, AMP => Urate (M00958)
